One subsystem of AGORA2 Bacillus cereus IS195, a genome-scale metabolic model of Bacillus cereus IS195, version 2.01: 201 reactions and 86 genes (part 1 of 2).

1. 14-methyl-hexa-decanoyl-ACP[acyl-carrier-protein] transferase, EC 2.3.1.180
   14-methyl-hexa-decanoyl-ACP + Coenzyme A <=> acyl carrier protein + fa12coa,Anteiso-C17:0 CoA Anteisoheptadecanoyl-CoA  (cytosol)
   Genes: WP_000516951.1 or IGQ_RS12190 or IGQ_RS28535

2. 2-methylbutanoyl-CoA[acyl-carrier-protein] transferase, EC 2.3.1.180
   2-methylbutanoyl-CoA(4-) + acyl carrier protein <=> 2-methylbutanoyl-ACP,2-methylbutyryl-ACP + Coenzyme A  (cytosol)
   Genes: IGQ_RS12190 or WP_000516951.1 or IGQ_RS28535

3. 12-methyl-tetra-decanoyl-ACP[acyl-carrier-protein] transferase, EC 2.3.1.180
   12-methyl-tetra-decanoyl-ACP + Coenzyme A <=> acyl carrier protein + fa4coa,Anteiso-C15:0 CoA Anteisopentadecanoyl-CoA  (cytosol)
   Genes: IGQ_RS28535 or IGQ_RS12190 or WP_000516951.1

4. 2-methylpropionyl-CoA[acyl-carrier-protein] transferase, EC 2.3.1.180
   acyl carrier protein + isobutyryl-CoA(4-) <=> 2-methylpropionyl-ACP,isobutyryl-ACP + Coenzyme A  (cytosol)
   Genes: IGQ_RS28535 or WP_000516951.1 or IGQ_RS12190

5. 14-methyl-pentadecanoyl-ACP[acyl-carrier-protein] transferase, EC 2.3.1.180
   14-methyl-pentadecanoyl-ACP + Coenzyme A <=> acyl carrier protein + fa6coa,Iso-C16:0 CoA Isohexadecanoyl-CoA  (cytosol)
   Genes: IGQ_RS28535 or IGQ_RS12190 or WP_000516951.1

6. 15-methyl-hexa-decanoyl-ACP[acyl-carrier-protein] transferase, EC 2.3.1.180
   15-methyl-hexa-decanoyl-ACP + Coenzyme A <=> acyl carrier protein + fa11coa, Iso-C17:0 CoA Isoheptadecanoyl-CoA  (cytosol)
   Genes: IGQ_RS12190 or WP_000516951.1 or IGQ_RS28535

7. 13-methyl-tetra-decanoyl-ACP[acyl-carrier-protein] transferase, EC 2.3.1.180
   13-methyl-tetra-decanoyl-ACP + Coenzyme A <=> acyl carrier protein + fa3coa,Iso-C15:0 CoA Isopentadecanoyl-CoA  (cytosol)
   Genes: IGQ_RS28535 or IGQ_RS12190 or WP_000516951.1

8. 12-methyl-tridecanoyl-ACP[acyl-carrier-protein] transferase, EC 2.3.1.180
   12-methyl-tridecanoyl-ACP + Coenzyme A <=> acyl carrier protein + fa1coa,Iso-C14:0 CoA Isotetradecanoyl-CoA  (cytosol)
   Genes: WP_000516951.1 or IGQ_RS12190 or IGQ_RS28535

9. 3-methylbutanoyl-CoA[acyl-carrier-protein] transferase, EC 2.3.1.180
   acyl carrier protein + Isovaleryl-CoA <=> 3-methylbutanoyl-ACP,isovaleryl-ACP + Coenzyme A  (cytosol)
   Genes: WP_000516951.1 or IGQ_RS12190 or IGQ_RS28535

10. hexadecanoyl-ACP[acyl-carrier-protein] transferase, EC 2.3.1.180
   Coenzyme A + Palmitoyl-ACP (n-C16:0ACP) <=> acyl carrier protein + Palmitoyl-CoA (n-C16:0CoA)  (cytosol)
   Genes: IGQ_RS28535 or IGQ_RS12190 or WP_000516951.1

11. stearyl-ACP[acyl-carrier-protein] transferase, EC 2.3.1.180
   Coenzyme A + Octadecanoyl-ACP (n-C18:0ACP) <=> acyl carrier protein + Stearoyl-CoA (n-C18:0CoA)  (cytosol)
   Genes: IGQ_RS28535 or WP_000516951.1 or IGQ_RS12190

12. tetradecanoyl-ACP[acyl-carrier-protein] transferase, EC 2.3.1.180
   Coenzyme A + Myristoyl-ACP (n-C14:0ACP) <=> acyl carrier protein + Tetradecanoyl-CoA (n-C14:0CoA)  (cytosol)
   Genes: IGQ_RS28535 or WP_000516951.1 or IGQ_RS12190

13. myristoyl-1-acylglycerol-3-phosphate O-acyltransferase, EC 2.3.1.51
   1-tetradecanoyl-sn-glycerol 3-phosphate + Tetradecanoyl-CoA (n-C14:0CoA) => Coenzyme A + 1,2-ditetradecanoyl-sn-glycerol 3-phosphate  (cytosol)
   Genes: IGQ_RS19765 or WP_000616589.1 or IGQ_RS08765 or WP_000277774.1

14. CDP-diacylglycerol synthetase (n-C14:0), EC 2.7.7.41
   CTP + proton + 1,2-ditetradecanoyl-sn-glycerol 3-phosphate => CDP-1,2-ditetradecanoylglycerol + Diphosphate  (cytosol)
   Genes: WP_000813584.1 or IGQ_RS12340

15. Phosphatidylglycerol synthase (n-C14:0), EC 2.7.8.5
   CDP-1,2-ditetradecanoylglycerol + Glycerol 3-phosphate => CMP + proton + Phosphatidylglycerophosphate (ditetradecanoyl, n-C14:0)  (cytosol)
   Genes: IGQ_RS12540 or WP_001052963.1

16. phosphatidylglycerol phosphate phosphatase (n-C14:0), EC 3.1.3.27
   Water + Phosphatidylglycerophosphate (ditetradecanoyl, n-C14:0) => Phosphatidylglycerol (ditetradecanoyl, n-C14:0) + hydrogenphosphate  (cytosol)
   Genes: WP_000665103.1 or (IGQ_RS04140 or IGQ_RS24510 or WP_000868576.1 or IGQ_RS19385)

17. myristoyl-cardiolipin synthase, EC 2.7.8.-
   2 Phosphatidylglycerol (ditetradecanoyl, n-C14:0) <=> cardiolipin (tetratetradecanoyl, n-C14:0) + Glycerol  (cytosol)
   Genes: IGQ_RS07170 or IGQ_RS21075 or IGQ_RS28175 or IGQ_RS24965 or IGQ_RS22235 or IGQ_RS10835

18. palmitoyl-cardiolipin synthase, EC 2.7.8.-
   2 Phosphatidylglycerol (dihexadecanoyl, n-C16:0) <=> cardiolipin (tetrahexadecanoyl, n-C16:0) + Glycerol  (cytosol)
   Genes: IGQ_RS28175 or IGQ_RS21075 or IGQ_RS24965 or IGQ_RS10835 or IGQ_RS22235 or IGQ_RS07170

19. stearoyl-cardiolipin synthase, EC 2.7.8.-
   2 Phosphatidylglycerol (dioctadecanoyl, n-C18:0) <=> cardiolipin (tetraoctadecanoyl, n-C18:0) + Glycerol  (cytosol)
   Genes: IGQ_RS28175 or IGQ_RS21075 or IGQ_RS10835 or IGQ_RS24965 or IGQ_RS22235 or IGQ_RS07170

20. anteisopentadecanoyl-cardiolipin synthase, EC 2.7.8.-
   2 Phosphatidylglycerol (12-methyl-tetradecanoyl, anteiso-C15) <=> cardiolipin (12-methyl-tetradecanoyl, anteiso-C15) + Glycerol  (cytosol)
   Genes: IGQ_RS28175 or IGQ_RS21075 or IGQ_RS10835 or IGQ_RS24965 or IGQ_RS22235 or IGQ_RS07170

21. anteisoheptadecanoyl-cardiolipin synthase, EC 2.7.8.-
   2 Phosphatidylglycerol (14-methyl-hexadecanoyl, anteiso-C17) <=> cardiolipin (14-methyl-hexadecanoyl, anteiso-C17) + Glycerol  (cytosol)
   Genes: IGQ_RS10835 or IGQ_RS24965 or IGQ_RS22235 or IGQ_RS28175 or IGQ_RS21075 or IGQ_RS07170

22. isotetradecanoyl-cardiolipin synthase, EC 2.7.8.-
   2 Phosphatidylglycerol (12-methyltridecanoyl, iso-C14) <=> cardiolipin (12-methyl-tridecanoyl, iso-C14) + Glycerol  (cytosol)
   Genes: IGQ_RS28175 or IGQ_RS21075 or IGQ_RS22235 or IGQ_RS24965 or IGQ_RS10835 or IGQ_RS07170

23. isopentadecanoyl-cardiolipin synthase, EC 2.7.8.-
   2 Phosphatidylglycerol (13-methyltetradecanoyl, iso-C15) <=> cardiolipin (13-methyl-tetradecanoyl, iso-C15) + Glycerol  (cytosol)
   Genes: IGQ_RS07170 or IGQ_RS28175 or IGQ_RS21075 or IGQ_RS24965 or IGQ_RS10835 or IGQ_RS22235

24. isohexadecanoyl-cardiolipin synthase, EC 2.7.8.-
   2 Phosphatidylglycerol (14-methylpentadecanoyl, iso-C16) <=> cardiolipin (14-methyl-pentadecanoyl, iso-C16) + Glycerol  (cytosol)
   Genes: IGQ_RS07170 or IGQ_RS24965 or IGQ_RS22235 or IGQ_RS10835 or IGQ_RS21075 or IGQ_RS28175

25. isoheptadecanoyl-cardiolipin synthase, EC 2.7.8.-
   2 Phosphatidylglycerol (15-methyl-hexadecanoyl, iso-C17) <=> cardiolipin (15-methyl-hexadecanoyl, iso-C17) + Glycerol  (cytosol)
   Genes: IGQ_RS22235 or IGQ_RS24965 or IGQ_RS10835 or IGQ_RS21075 or IGQ_RS28175 or IGQ_RS07170

26. Glycerol Kinase, EC 2.7.1.30
   ATP + Glycerol => ADP + Glycerol 3-phosphate + proton  (cytosol)
   Genes: IGQ_RS25740 or WP_000759995.1

27. glycerol-3-phosphate acyltransferase (C12:0), EC 2.3.1.15
   Dodecanoyl-ACP (n-C12:0ACP) + Glycerol 3-phosphate => 1-acyl-sn-glycerol 3-phosphate(2-) + acyl carrier protein  (cytosol)
   Genes: (WP_000610862.1 or WP_000258965.1) or (IGQ_RS12185 and IGQ_RS13520)

28. 1-tetradecanoyl-sn-glycerol 3-phosphate O-acyltransferase (n-C12:0), EC 2.3.1.51
   1-acyl-sn-glycerol 3-phosphate(2-) + Dodecanoyl-ACP (n-C12:0ACP) => acyl carrier protein + 1,2-didodecanoyl-sn-glycerol 3-phosphate  (cytosol)
   Genes: WP_000616589.1 or IGQ_RS19765 or WP_000277774.1 or IGQ_RS08765

29. CDP-diacylglycerol synthetase (n-C12:0), EC 2.7.7.41
   CTP + proton + 1,2-didodecanoyl-sn-glycerol 3-phosphate => CDP-1,2-didodecanoylglycerol + Diphosphate  (cytosol)
   Genes: WP_000813584.1 or IGQ_RS12340

30. Phosphatidylglycerol synthase (n-C12:0), EC 2.7.8.5
   CDP-1,2-didodecanoylglycerol + Glycerol 3-phosphate => CMP + proton + Phosphatidylglycerophosphate (didodecanoyl, n-C12:0)  (cytosol)
   Genes: WP_001052963.1 or IGQ_RS12540

31. phosphatidylglycerol phosphate phosphatase (n-C14:0), EC 3.1.3.27
   Water + Phosphatidylglycerophosphate (didodecanoyl, n-C12:0) => Phosphatidylglycerol (didodecanoyl, n-C12:0) + hydrogenphosphate  (cytosol)
   Genes: WP_000665103.1 or (IGQ_RS19385 or WP_000868576.1 or IGQ_RS24510 or IGQ_RS04140)

32. Phosphatidylserine syntase (n-C12:0), EC 2.7.8.8
   CDP-1,2-didodecanoylglycerol + L-serine => CMP + proton + phosphatidylserine (didodecanoyl, n-C12:0)  (cytosol)
   Genes: WP_012580664.1 or IGQ_RS26050 or IGQ_RS23865 or WP_000285422.1

33. Phosphatidylserine decarboxylase (n-C12:0), EC 4.1.1.65
   proton + phosphatidylserine (didodecanoyl, n-C12:0) => Carbon dioxide + phosphatidylethanolamine (didodecanoyl, n-C12:0)  (cytosol)
   Genes: IGQ_RS02070

34. Lysophospholipase L1 (2-acylglycerophosphotidate, n-C12:0), EC 3.1.1.5
   1-acyl-sn-glycerol 3-phosphate(2-) + Water => laurate + Glycerol 3-phosphate + proton  (cytosol)
   Genes: IGQ_RS21945 or IGQ_RS04130

35. glycerol-3-phosphate acyltransferase (C14:0), EC 2.3.1.15
   Glycerol 3-phosphate + Myristoyl-ACP (n-C14:0ACP) => 1-tetradecanoyl-sn-glycerol 3-phosphate + acyl carrier protein  (cytosol)
   Genes: (WP_000610862.1 or WP_000258965.1) or (IGQ_RS12185 and IGQ_RS13520)

36. 1-tetradecanoyl-sn-glycerol 3-phosphate O-acyltransferase (n-C14:0), EC 2.3.1.51
   1-tetradecanoyl-sn-glycerol 3-phosphate + Myristoyl-ACP (n-C14:0ACP) => acyl carrier protein + 1,2-ditetradecanoyl-sn-glycerol 3-phosphate  (cytosol)
   Genes: WP_000277774.1 or IGQ_RS08765 or IGQ_RS19765 or WP_000616589.1

37. Lysophospholipase L1 (2-acylglycerophosphotidate, n-C14:0), EC 3.1.1.5
   1-tetradecanoyl-sn-glycerol 3-phosphate + Water => Glycerol 3-phosphate + proton + tetradecanoate (n-C14:0)  (cytosol)
   Genes: IGQ_RS04130 or IGQ_RS21945

38. glycerol-3-phosphate acyltransferase (C14:1), EC 2.3.1.15
   Glycerol 3-phosphate + cis-tetradec-7-enoyl-[acyl-carrier protein] (n-C14:1) => 1-tetradec-7-enoyl-sn-glycerol 3-phosphate + acyl carrier protein  (cytosol)
   Genes: (WP_000610862.1 or WP_000258965.1) or (IGQ_RS12185 and IGQ_RS13520)

39. 1-tetradec-7-enoyl-sn-glycerol 3-phosphate O-acyltransferase (n-C14:1), EC 2.3.1.51
   1-tetradec-7-enoyl-sn-glycerol 3-phosphate + cis-tetradec-7-enoyl-[acyl-carrier protein] (n-C14:1) => acyl carrier protein + 1,2-ditetradec-7-enoyl-sn-glycerol 3-phosphate  (cytosol)
   Genes: WP_000616589.1 or IGQ_RS19765 or IGQ_RS08765 or WP_000277774.1

40. CDP-diacylglycerol synthetase (n-C14:1), EC 2.7.7.41
   CTP + proton + 1,2-ditetradec-7-enoyl-sn-glycerol 3-phosphate => CDP-1,2-ditetradec-7-enoylglycerol + Diphosphate  (cytosol)
   Genes: WP_000813584.1 or IGQ_RS12340

41. Phosphatidylglycerol synthase (n-C14:1), EC 2.7.8.5
   CDP-1,2-ditetradec-7-enoylglycerol + Glycerol 3-phosphate => CMP + proton + Phosphatidylglycerophosphate (ditetradec-7-enoyl, n-C14:1)  (cytosol)
   Genes: WP_001052963.1 or IGQ_RS12540

42. phosphatidylglycerol phosphate phosphatase (n-C14:1), EC 3.1.3.27
   Water + Phosphatidylglycerophosphate (ditetradec-7-enoyl, n-C14:1) => Phosphatidylglycerol (ditetradec-7-enoyl, n-C14:1) + hydrogenphosphate  (cytosol)
   Genes: WP_000665103.1 or (IGQ_RS19385 or WP_000868576.1 or IGQ_RS24510 or IGQ_RS04140)

43. Phosphatidylserine syntase (n-C14:1), EC 2.7.8.8
   CDP-1,2-ditetradec-7-enoylglycerol + L-serine => CMP + proton + phosphatidylserine (ditetradec-7-enoyl, n-C14:1)  (cytosol)
   Genes: IGQ_RS26050 or IGQ_RS23865 or WP_012580664.1 or WP_000285422.1

44. Phosphatidylserine decarboxylase (n-C14:1), EC 4.1.1.65
   proton + phosphatidylserine (ditetradec-7-enoyl, n-C14:1) => Carbon dioxide + phosphatidylethanolamine (ditetradec-7-enoyl, n-C14:1)  (cytosol)
   Genes: IGQ_RS02070

45. Lysophospholipase L1 (2-acylglycerophosphotidate, n-C14:1), EC 3.1.1.5
   1-tetradec-7-enoyl-sn-glycerol 3-phosphate + Water => Glycerol 3-phosphate + proton + tetradecenoate (n-C14:1)  (cytosol)
   Genes: IGQ_RS04130 or IGQ_RS21945

46. glycerol-3-phosphate acyltransferase (C16:0), EC 2.3.1.15
   Glycerol 3-phosphate + Palmitoyl-ACP (n-C16:0ACP) => 1-hexadecanoyl-sn-glycerol 3-phosphate + acyl carrier protein  (cytosol)
   Genes: (WP_000610862.1 or WP_000258965.1) or (IGQ_RS12185 and IGQ_RS13520)

47. palmitoyl-1-acylglycerol-3-phosphate O-acyltransferase, EC 2.3.1.51
   1-hexadecanoyl-sn-glycerol 3-phosphate + Palmitoyl-CoA (n-C16:0CoA) => Coenzyme A + 1,2-dihexadecanoyl-sn-glycerol 3-phosphate  (cytosol)
   Genes: IGQ_RS19765 or WP_000616589.1 or IGQ_RS08765 or WP_000277774.1

48. CDP-diacylglycerol synthetase (n-C16:0), EC 2.7.7.41
   CTP + proton + 1,2-dihexadecanoyl-sn-glycerol 3-phosphate => CDP-1,2-dihexadecanoylglycerol + Diphosphate  (cytosol)
   Genes: WP_000813584.1 or IGQ_RS12340

49. Phosphatidylglycerol synthase (n-C16:0), EC 2.7.8.5
   CDP-1,2-dihexadecanoylglycerol + Glycerol 3-phosphate => CMP + proton + Phosphatidylglycerophosphate (dihexadecanoyl, n-C16:0)  (cytosol)
   Genes: WP_001052963.1 or IGQ_RS12540

50. phosphatidylglycerol phosphate phosphatase (n-C16:0), EC 3.1.3.27
   Water + Phosphatidylglycerophosphate (dihexadecanoyl, n-C16:0) => Phosphatidylglycerol (dihexadecanoyl, n-C16:0) + hydrogenphosphate  (cytosol)
   Genes: WP_000665103.1 or (IGQ_RS19385 or WP_000868576.1 or IGQ_RS24510 or IGQ_RS04140)

51. Phosphatidylserine syntase (n-C16:0), EC 2.7.8.8
   CDP-1,2-dihexadecanoylglycerol + L-serine => CMP + proton + phosphatidylserine (dihexadecanoyl, n-C16:0)  (cytosol)
   Genes: IGQ_RS23865 or IGQ_RS26050 or WP_012580664.1 or WP_000285422.1

52. Phosphatidylserine decarboxylase (n-C16:0), EC 4.1.1.65
   proton + phosphatidylserine (dihexadecanoyl, n-C16:0) => Carbon dioxide + phosphatidylethanolamine (dihexadecanoyl, n-C16:0)  (cytosol)
   Genes: IGQ_RS02070

53. 1-hexadecanoyl-sn-glycerol 3-phosphate O-acyltransferase (n-C16:0), EC 2.3.1.51
   1-hexadecanoyl-sn-glycerol 3-phosphate + Palmitoyl-ACP (n-C16:0ACP) => acyl carrier protein + 1,2-dihexadecanoyl-sn-glycerol 3-phosphate  (cytosol)
   Genes: WP_000616589.1 or IGQ_RS19765 or WP_000277774.1 or IGQ_RS08765

54. Lysophospholipase L1 (2-acylglycerophosphotidate, n-C16:0), EC 3.1.1.5
   1-hexadecanoyl-sn-glycerol 3-phosphate + Water => Glycerol 3-phosphate + proton + Hexadecanoate (n-C16:0)  (cytosol)
   Genes: IGQ_RS21945 or IGQ_RS04130

55. glycerol-3-phosphate acyltransferase (C16:1), EC 2.3.1.15
   Glycerol 3-phosphate + cis-hexadec-9-enoyl-[acyl-carrier protein] (n-C16:1) => 1-hexadec-9-enoyl-sn-glycerol 3-phosphate + acyl carrier protein  (cytosol)
   Genes: (WP_000610862.1 or WP_000258965.1) or (IGQ_RS13520 and IGQ_RS12185)

56. 1-hexadec-7-enoyl-sn-glycerol 3-phosphate O-acyltransferase (n-C16:1), EC 2.3.1.51
   1-hexadec-9-enoyl-sn-glycerol 3-phosphate + cis-hexadec-9-enoyl-[acyl-carrier protein] (n-C16:1) => acyl carrier protein + 1,2-dihexadec-9-enoyl-sn-glycerol 3-phosphate  (cytosol)
   Genes: IGQ_RS19765 or WP_000616589.1 or WP_000277774.1 or IGQ_RS08765

57. CDP-diacylglycerol synthetase (n-C16:1), EC 2.7.7.41
   CTP + proton + 1,2-dihexadec-9-enoyl-sn-glycerol 3-phosphate => CDP-1,2-dihexadec-9-enoylglycerol + Diphosphate  (cytosol)
   Genes: IGQ_RS12340 or WP_000813584.1

58. Phosphatidylglycerol synthase (n-C16:1), EC 2.7.8.5
   CDP-1,2-dihexadec-9-enoylglycerol + Glycerol 3-phosphate => CMP + proton + Phosphatidylglycerophosphate (dihexadec-9-enoyl, n-C16:1)  (cytosol)
   Genes: IGQ_RS12540 or WP_001052963.1

59. phosphatidylglycerol phosphate phosphatase (n-C16:1), EC 3.1.3.27
   Water + Phosphatidylglycerophosphate (dihexadec-9-enoyl, n-C16:1) => Phosphatidylglycerol (dihexadec-9-enoyl, n-C16:1) + hydrogenphosphate  (cytosol)
   Genes: WP_000665103.1 or (IGQ_RS24510 or IGQ_RS04140 or IGQ_RS19385 or WP_000868576.1)

60. Phosphatidylserine syntase (n-C16:1), EC 2.7.8.8
   CDP-1,2-dihexadec-9-enoylglycerol + L-serine => CMP + proton + phosphatidylserine (dihexadec-9-enoyl, n-C16:1)  (cytosol)
   Genes: IGQ_RS26050 or IGQ_RS23865 or WP_012580664.1 or WP_000285422.1

61. Phosphatidylserine decarboxylase (n-C16:1), EC 4.1.1.65
   proton + phosphatidylserine (dihexadec-9-enoyl, n-C16:1) => Carbon dioxide + phosphatidylethanolamine (dihexadec-9enoyl, n-C16:1)  (cytosol)
   Genes: IGQ_RS02070

62. Lysophospholipase L1 (2-acylglycerophosphotidate, n-C16:1), EC 3.1.1.5
   1-hexadec-9-enoyl-sn-glycerol 3-phosphate + Water => Glycerol 3-phosphate + proton + Hexadecenoate (n-C16:1)  (cytosol)
   Genes: IGQ_RS04130 or IGQ_RS21945

63. glycerol-3-phosphate acyltransferase (C18:0), EC 2.3.1.15
   Glycerol 3-phosphate + Octadecanoyl-ACP (n-C18:0ACP) => 1-octadecanoyl-sn-glycerol 3-phosphate + acyl carrier protein  (cytosol)
   Genes: (WP_000258965.1 or WP_000610862.1) or (IGQ_RS13520 and IGQ_RS12185)

64. stearoyl-1-acylglycerol-3-phosphate O-acyltransferase, EC 2.3.1.51
   1-octadecanoyl-sn-glycerol 3-phosphate + Stearoyl-CoA (n-C18:0CoA) => Coenzyme A + 1,2-dioctadecanoyl-sn-glycerol 3-phosphate  (cytosol)
   Genes: IGQ_RS08765 or WP_000277774.1 or WP_000616589.1 or IGQ_RS19765

65. CDP-diacylglycerol synthetase (n-C18:0), EC 2.7.7.41
   CTP + proton + 1,2-dioctadecanoyl-sn-glycerol 3-phosphate => CDP-1,2-dioctadecanoylglycerol + Diphosphate  (cytosol)
   Genes: WP_000813584.1 or IGQ_RS12340

66. Phosphatidylglycerol synthase (n-C18:0), EC 2.7.8.5
   CDP-1,2-dioctadecanoylglycerol + Glycerol 3-phosphate => CMP + proton + Phosphatidylglycerophosphate (dioctadecanoyl, n-C18:0)  (cytosol)
   Genes: WP_001052963.1 or IGQ_RS12540

67. phosphatidylglycerol phosphate phosphatase (n-C18:0), EC 3.1.3.27
   Water + Phosphatidylglycerophosphate (dioctadecanoyl, n-C18:0) => Phosphatidylglycerol (dioctadecanoyl, n-C18:0) + hydrogenphosphate  (cytosol)
   Genes: WP_000665103.1 or (IGQ_RS04140 or IGQ_RS24510 or WP_000868576.1 or IGQ_RS19385)

68. Phosphatidylserine syntase (n-C18:0), EC 2.7.8.8
   CDP-1,2-dioctadecanoylglycerol + L-serine => CMP + proton + phosphatidylserine (dioctadecanoyl, n-C18:0)  (cytosol)
   Genes: WP_000285422.1 or IGQ_RS23865 or IGQ_RS26050 or WP_012580664.1

69. Phosphatidylserine decarboxylase (n-C18:0), EC 4.1.1.65
   proton + phosphatidylserine (dioctadecanoyl, n-C18:0) => Carbon dioxide + phosphatidylethanolamine (dioctadecanoyl, n-C18:0)  (cytosol)
   Genes: IGQ_RS02070

70. Phosphatidate phosphatase (n-C18:0), EC 3.1.3.4
   Water + 1,2-dioctadecanoyl-sn-glycerol 3-phosphate => 1,2-Diacyl-sn-glycerol (dioctadecanoyl, n-C18:0) + hydrogenphosphate  (cytosol)

71. diacylglycerol kinase (n-C18:0), EC 2.7.1.107
   1,2-Diacyl-sn-glycerol (dioctadecanoyl, n-C18:0) + ATP => ADP + proton + 1,2-dioctadecanoyl-sn-glycerol 3-phosphate  (cytosol)
   Genes: IGQ_RS01885 or WP_000715482.1 or WP_000085794.1 or WP_000977677.1

72. 1-octadecanoyl-sn-glycerol 3-phosphate O-acyltransferase (n-C18:0), EC 2.3.1.51
   1-octadecanoyl-sn-glycerol 3-phosphate + Octadecanoyl-ACP (n-C18:0ACP) => acyl carrier protein + 1,2-dioctadecanoyl-sn-glycerol 3-phosphate  (cytosol)
   Genes: IGQ_RS19765 or WP_000616589.1 or IGQ_RS08765 or WP_000277774.1

73. Lysophospholipase L1 (2-acylglycerophosphotidate, n-C18:0), EC 3.1.1.5
   1-octadecanoyl-sn-glycerol 3-phosphate + Water => Glycerol 3-phosphate + proton + octadecanoate (n-C18:0)  (cytosol)
   Genes: IGQ_RS21945 or IGQ_RS04130

74. glycerol-3-phosphate acyltransferase (C18:1), EC 2.3.1.15
   Glycerol 3-phosphate + cis-octadec-11-enoyl-[acyl-carrier protein] (n-C18:1) => 1-octadec-11-enoyl-sn-glycerol 3-phosphate + acyl carrier protein  (cytosol)
   Genes: (WP_000610862.1 or WP_000258965.1) or (IGQ_RS13520 and IGQ_RS12185)

75. 1-octadec-7-enoyl-sn-glycerol 3-phosphate O-acyltransferase (n-C18:1), EC 2.3.1.51
   1-octadec-11-enoyl-sn-glycerol 3-phosphate + cis-octadec-11-enoyl-[acyl-carrier protein] (n-C18:1) => acyl carrier protein + 1,2-dioctadec-11-enoyl-sn-glycerol 3-phosphate  (cytosol)
   Genes: WP_000277774.1 or IGQ_RS08765 or WP_000616589.1 or IGQ_RS19765

76. CDP-diacylglycerol synthetase (n-C18:1), EC 2.7.7.41
   CTP + proton + 1,2-dioctadec-11-enoyl-sn-glycerol 3-phosphate => CDP-1,2-dioctadec-11-enoylglycerol + Diphosphate  (cytosol)
   Genes: WP_000813584.1 or IGQ_RS12340

77. Phosphatidylglycerol synthase (n-C18:1), EC 2.7.8.5
   CDP-1,2-dioctadec-11-enoylglycerol + Glycerol 3-phosphate => CMP + proton + Phosphatidylglycerophosphate (dioctadec-11-enoyl, n-C18:1)  (cytosol)
   Genes: IGQ_RS12540 or WP_001052963.1

78. phosphatidylglycerol phosphate phosphatase (n-C18:1), EC 3.1.3.27
   Water + Phosphatidylglycerophosphate (dioctadec-11-enoyl, n-C18:1) => Phosphatidylglycerol (dioctadec-11-enoyl, n-C18:1) + hydrogenphosphate  (cytosol)
   Genes: WP_000665103.1 or (IGQ_RS04140 or IGQ_RS24510 or WP_000868576.1 or IGQ_RS19385)

79. Phosphatidylserine syntase (n-C18:1), EC 2.7.8.8
   CDP-1,2-dioctadec-11-enoylglycerol + L-serine => CMP + proton + phosphatidylserine (dioctadec-11-enoyl, n-C18:1)  (cytosol)
   Genes: IGQ_RS26050 or IGQ_RS23865 or WP_012580664.1 or WP_000285422.1

80. Phosphatidylserine decarboxylase (n-C18:1), EC 4.1.1.65
   proton + phosphatidylserine (dioctadec-11-enoyl, n-C18:1) => Carbon dioxide + phosphatidylethanolamine (dioctadec-11-enoyl, n-C18:1)  (cytosol)
   Genes: IGQ_RS02070

81. Lysophospholipase L1 (2-acylglycerophosphotidate, n-C18:1), EC 3.1.1.5
   1-octadec-11-enoyl-sn-glycerol 3-phosphate + Water => Glycerol 3-phosphate + proton + octadecenoate (n-C18:1)  (cytosol)
   Genes: IGQ_RS04130 or IGQ_RS21945

82. anteisopentadecanoyl-glycerol-3-phosphate O-acyltransferase, EC 2.3.1.15
   fa4coa,Anteiso-C15:0 CoA Anteisopentadecanoyl-CoA + Glycerol 3-phosphate + proton => 1-anteisopentadecanoyl-sn-glycerol 3-phosphate (12-methyl-tetradecanoyl, anteiso-C15) + Coenzyme A  (cytosol)
   Genes: (WP_000258965.1 or WP_000610862.1) or (IGQ_RS13520 and IGQ_RS12185)

83. anteisopentadecanoyl-1-acylglycerol-3-phosphate O-acyltransferase, EC 2.3.1.51
   1-anteisopentadecanoyl-sn-glycerol 3-phosphate (12-methyl-tetradecanoyl, anteiso-C15) + fa4coa,Anteiso-C15:0 CoA Anteisopentadecanoyl-CoA => Coenzyme A + proton + 1,2-dianteisopentadecanoyl-sn-glycerol 3-phosphate (12-methyl-tetradecanoyl, anteiso-C15)  (cytosol)
   Genes: IGQ_RS08765 or WP_000277774.1 or IGQ_RS19765 or WP_000616589.1

84. anteisopentadecanoyl-phosphatidate cytidylyltransferase, EC 2.7.7.41
   CTP + proton + 1,2-dianteisopentadecanoyl-sn-glycerol 3-phosphate (12-methyl-tetradecanoyl, anteiso-C15) => CDP-1,2-dianteisopentadecanoylglycerol (12-methyl-tetradecanoyl, anteiso-C15) + Diphosphate  (cytosol)
   Genes: IGQ_RS12340 or WP_000813584.1

85. anteisopentadecanoyl-CDPdiacylglycerolsn-glycerol-3-phosphate 3-phosphatidyltransferase, EC 2.7.8.5
   CDP-1,2-dianteisopentadecanoylglycerol (12-methyl-tetradecanoyl, anteiso-C15) + Glycerol 3-phosphate => CMP + proton + Phosphatidylglycerophosphate (12-methyl-tetradecanoyl, anteiso-C15)  (cytosol)
   Genes: IGQ_RS12540 or WP_001052963.1

86. anteisopentadecanoyl-Phosphatidylglycerophosphate phosphohydrolase, EC 3.1.3.27
   Water + Phosphatidylglycerophosphate (12-methyl-tetradecanoyl, anteiso-C15) => Phosphatidylglycerol (12-methyl-tetradecanoyl, anteiso-C15) + hydrogenphosphate  (cytosol)
   Genes: WP_000665103.1 or (IGQ_RS04140 or IGQ_RS24510 or WP_000868576.1 or IGQ_RS19385)

87. anteisopentadecanoyl-CDPdiacylglycerol-serine O-phosphatidyltransferase, EC 2.7.8.8
   CDP-1,2-dianteisopentadecanoylglycerol (12-methyl-tetradecanoyl, anteiso-C15) + L-serine => CMP + proton + Phosphatidylserine (12-methyl-tetradecanoyl, anteiso-C15)  (cytosol)
   Genes: WP_012580664.1 or IGQ_RS23865 or IGQ_RS26050 or WP_000285422.1

88. anteisopentadecanoyl-phosphatidylserine decarboxylase, EC 4.1.1.65
   proton + Phosphatidylserine (12-methyl-tetradecanoyl, anteiso-C15) => Carbon dioxide + Phosphatidylethanolamine (12-methyl-tetradecanoyl, anteiso-C15)  (cytosol)
   Genes: IGQ_RS02070

89. anteisoheptadecanoyl-glycerol-3-phosphate O-acyltransferase, EC 2.3.1.15
   fa12coa,Anteiso-C17:0 CoA Anteisoheptadecanoyl-CoA + Glycerol 3-phosphate => 1-anteisoheptadecanoyl-sn-glycerol 3-phosphate (14-methyl-hexadecanoyl, anteiso-C17) + Coenzyme A  (cytosol)
   Genes: (WP_000258965.1 or WP_000610862.1) or (IGQ_RS12185 and IGQ_RS13520)

90. anteisoheptadecanoyl-1-acylglycerol-3-phosphate O-acyltransferase, EC 2.3.1.51
   1-anteisoheptadecanoyl-sn-glycerol 3-phosphate (14-methyl-hexadecanoyl, anteiso-C17) + fa12coa,Anteiso-C17:0 CoA Anteisoheptadecanoyl-CoA => Coenzyme A + 1,2-dianteisoheptadecanoyl-sn-glycerol 3-phosphate (14-methyl-hexadecanoyl, anteiso-C17)  (cytosol)
   Genes: IGQ_RS19765 or WP_000616589.1 or WP_000277774.1 or IGQ_RS08765

91. anteisoheptadecanoyl-phosphatidate cytidylyltransferase, EC 2.7.7.41
   CTP + proton + 1,2-dianteisoheptadecanoyl-sn-glycerol 3-phosphate (14-methyl-hexadecanoyl, anteiso-C17) => CDP-1,2-dianteisoheptadecanoylglycerol (14-methyl-hexadecanoyl, anteiso-C17) + Diphosphate  (cytosol)
   Genes: WP_000813584.1 or IGQ_RS12340

92. anteisoheptadecanoyl-CDPdiacylglycerolsn-glycerol-3-phosphate 3-phosphatidyltransferase, EC 2.7.8.5
   CDP-1,2-dianteisoheptadecanoylglycerol (14-methyl-hexadecanoyl, anteiso-C17) + Glycerol 3-phosphate => CMP + proton + Phosphatidylglycerophosphate (14-methyl-hexadecanoyl, anteiso-C17)  (cytosol)
   Genes: IGQ_RS12540 or WP_001052963.1

93. anteisoheptadecanoyl-Phosphatidylglycerophosphate phosphohydrolase, EC 3.1.3.27
   Water + Phosphatidylglycerophosphate (14-methyl-hexadecanoyl, anteiso-C17) => Phosphatidylglycerol (14-methyl-hexadecanoyl, anteiso-C17) + hydrogenphosphate  (cytosol)
   Genes: WP_000665103.1 or (WP_000868576.1 or IGQ_RS19385 or IGQ_RS04140 or IGQ_RS24510)

94. anteisoheptadecanoyl-CDPdiacylglycerol-serine O-phosphatidyltransferase, EC 2.7.8.8
   CDP-1,2-dianteisoheptadecanoylglycerol (14-methyl-hexadecanoyl, anteiso-C17) + L-serine => CMP + proton + Phosphatidylserine (14-methyl-hexadecanoyl, anteiso-C17)  (cytosol)
   Genes: IGQ_RS23865 or IGQ_RS26050 or WP_012580664.1 or WP_000285422.1

95. anteisoheptadecanoyl-phosphatidylserine decarboxylase, EC 4.1.1.65
   proton + Phosphatidylserine (14-methyl-hexadecanoyl, anteiso-C17) => Carbon dioxide + Phosphatidylethanolamine (14-methyl-hexadecanoyl, anteiso-C17)  (cytosol)
   Genes: IGQ_RS02070

96. anteisoheptadecanoyl-phosphatidic acid phosphatase, EC 3.1.3.4
   Water + 1,2-dianteisoheptadecanoyl-sn-glycerol 3-phosphate (14-methyl-hexadecanoyl, anteiso-C17) => 1,2-Dianteisoheptadecanoyl-sn-glycerol + hydrogenphosphate  (cytosol)

97. anteisoheptadecanoyl-UDP-glucosyltransferase (monoglucosyl)
   1,2-Dianteisoheptadecanoyl-sn-glycerol + UDPglucose <=> proton + Monoglucosyl-1,2 dianteisoheptadecanoylglycerol + UDP  (cytosol)
   Genes: IGQ_RS10235

98. anteisoheptadecanoyl-UDP-glucosyltransferase (diglucosyl)
   Monoglucosyl-1,2 dianteisoheptadecanoylglycerol + UDPglucose <=> Diglucosyl-1,2 dianteisoheptadecanoylglycerol + proton + UDP  (cytosol)
   Genes: IGQ_RS10235

99. anteisoheptadecanoyl-Diacylglycerol kinase, EC 2.7.1.107
   1,2-Dianteisoheptadecanoyl-sn-glycerol + ATP => ADP + proton + 1,2-dianteisoheptadecanoyl-sn-glycerol 3-phosphate (14-methyl-hexadecanoyl, anteiso-C17)  (cytosol)
   Genes: WP_000715482.1 or IGQ_RS01885 or WP_000977677.1 or WP_000085794.1

100. isotetradecanoyl-glycerol-3-phosphate O-acyltransferase, EC 2.3.1.15
   Glycerol 3-phosphate + proton + fa1coa,Iso-C14:0 CoA Isotetradecanoyl-CoA => 1-isotetradecanoyl-sn-glycerol 3-phosphate (12-methyl-tridecanoyl, iso-C14) + Coenzyme A  (cytosol)
   Genes: (WP_000258965.1 or WP_000610862.1) or (IGQ_RS13520 and IGQ_RS12185)

Subsystem: Glycerophospholipid metabolism